Transport, extracellular in Enterococcus phoeniculicola ATCC BAA-412 (part 2 of 2)
Subsystem of AGORA 1.03 Enterococcus phoeniculicola ATCC BAA-412, a genome-scale metabolic model of Enterococcus phoeniculicola ATCC BAA-412. It holds 165 reactions and 222 genes.

81. H2O Transport via Diffusion
   H2O [extracellular space] <=> H2O [cytosol]
   Genes: unknown gene

82. Heme transport via ABC system, EC 3.6.3.41
   ATP [cytosol] + H2O [cytosol] + Protoheme [extracellular space] => ADP [cytosol] + H+ [cytosol] + Protoheme [cytosol] + phosphate [cytosol]
   Genes: unknown gene

83. Mercury (Hg+2) ABC transporter
   ATP [cytosol] + H2O [cytosol] + Hg2+ [cytosol] => ADP [cytosol] + H+ [cytosol] + Hg2+ [extracellular space] + phosphate [cytosol]
   Genes: g.30366.CDS.3079 or g.30366.CDS.1779 or g.30366.CDS.2781 or g.30366.CDS.2975 or g.30366.CDS.1290 or g.30366.CDS.1405

84. L-histidine reversible transport via proton symport
   H+ [extracellular space] + L-histidine [extracellular space] <=> H+ [cytosol] + L-histidine [cytosol]

85. Hypoxanthine Transport
   Hypoxanthine [extracellular space] <=> Hypoxanthine [cytosol]
   Genes: g.30366.CDS.2815 or g.30366.CDS.1424 or g.30366.CDS.2539

86. L-isoleucine transport via ABC system
   ATP [cytosol] + H2O [cytosol] + L-isoleucine [extracellular space] => ADP [cytosol] + H+ [cytosol] + L-isoleucine [cytosol] + phosphate [cytosol]
   Genes: g.30366.CDS.1127 or g.30366.CDS.1158 or g.30366.CDS.1267 or g.30366.CDS.1855 or g.30366.CDS.1652

87. L-isoleucine reversible transport via proton symport
   H+ [extracellular space] + L-isoleucine [extracellular space] <=> H+ [cytosol] + L-isoleucine [cytosol]
   Genes: g.30366.CDS.97

88. Transport of Inositol via Proton Symport
   H+ [extracellular space] + myo-inositol [extracellular space] <=> H+ [cytosol] + myo-inositol [cytosol]
   Genes: g.30366.CDS.515

89. lactose transport via ABC system (import)
   ATP [cytosol] + H2O [cytosol] + Lactose [extracellular space] => ADP [cytosol] + H+ [cytosol] + Lactose [cytosol] + phosphate [cytosol]
   Genes: g.30366.CDS.762 and unknown genes

90. L-leucine transport via ABC system
   ATP [cytosol] + H2O [cytosol] + L-leucine [extracellular space] => ADP [cytosol] + H+ [cytosol] + L-leucine [cytosol] + phosphate [cytosol]
   Genes: g.30366.CDS.1127 or g.30366.CDS.1158 or g.30366.CDS.1267 or g.30366.CDS.1855 or g.30366.CDS.1652

91. L-leucine reversible transport via proton symport
   H+ [extracellular space] + L-leucine [extracellular space] <=> H+ [cytosol] + L-leucine [cytosol]
   Genes: g.30366.CDS.97

92. L-lysine reversible transport via proton symport
   H+ [extracellular space] + L-lysinium(1+) [extracellular space] <=> H+ [cytosol] + L-lysinium(1+) [cytosol]

93. maltohexaose transport via ABC system
   ATP [cytosol] + H2O [cytosol] + Maltohexaose [extracellular space] => ADP [cytosol] + H+ [cytosol] + Maltohexaose [cytosol] + phosphate [cytosol]
   Genes: (g.30366.CDS.1593 or g.30366.CDS.2987 or g.30366.CDS.1790) or (g.30366.CDS.2703 or g.30366.CDS.1093 or g.30366.CDS.2939) or g.30366.CDS.1331

94. Maltotriose transport via ABC system, EC 3.6.3
   ATP [cytosol] + H2O [cytosol] + maltotriose [extracellular space] => ADP [cytosol] + H+ [cytosol] + maltotriose [cytosol] + phosphate [cytosol]
   Genes: unknown gene and g.30366.CDS.1331 and (g.30366.CDS.2939 or g.30366.CDS.2703 or g.30366.CDS.1093) and (g.30366.CDS.1790 or g.30366.CDS.1593 or g.30366.CDS.2987)

95. maltose transport via ABC system, EC 3.6.3.19
   ATP [cytosol] + H2O [cytosol] + Maltose [extracellular space] => ADP [cytosol] + H+ [cytosol] + Maltose [cytosol] + phosphate [cytosol]
   Genes: ((g.30366.CDS.2580 or g.30366.CDS.127 or g.30366.CDS.851 or g.30366.CDS.1232 or g.30366.CDS.2579 or g.30366.CDS.2626) and (g.30366.CDS.891 or g.30366.CDS.2193 or g.30366.CDS.403 or g.30366.CDS.2739 or g.30366.CDS.1087) and (g.30366.CDS.139 or g.30366.CDS.978 or g.30366.CDS.2342 or g.30366.CDS.2746 or g.30366.CDS.1504)) or g.30366.CDS.2514 or (g.30366.CDS.762 and unknown genes or ((g.30366.CDS.2703 or g.30366.CDS.1093 or g.30366.CDS.2939) and (g.30366.CDS.1790 or g.30366.CDS.1593 or g.30366.CDS.2987) and g.30366.CDS.1331)

96. maltose transport via PEP:Pyr PTS
   Maltose [extracellular space] + Phosphoenolpyruvate [cytosol] => Maltose 6-phosphate [cytosol] + pyruvate [cytosol]
   Genes: (g.30366.CDS.737 or g.30366.CDS.960 or g.30366.CDS.43) and g.30366.CDS.3151 and g.30366.CDS.3216 and (g.30366.CDS.960 or g.30366.CDS.43 or g.30366.CDS.737)

97. mannotriose transport via ABC transporter
   ATP [cytosol] + H2O [cytosol] + mannotriose (beta-1,4) [extracellular space] => ADP [cytosol] + H+ [cytosol] + mannotriose (beta-1,4) [cytosol] + phosphate [cytosol]

98. mannose transport via ABC transporter
   ATP [cytosol] + H2O [cytosol] + D-Mannose [extracellular space] => ADP [cytosol] + H+ [cytosol] + D-Mannose [cytosol] + phosphate [cytosol]

99. D-mannose transport via PEP:Pyr PTS
   D-Mannose [extracellular space] + Phosphoenolpyruvate [cytosol] => D-Mannose 6-phosphate [cytosol] + pyruvate [cytosol]
   Genes: (g.30366.CDS.2100 or g.30366.CDS.520 or g.30366.CDS.590 or g.30366.CDS.2091 or g.30366.CDS.3334 or g.30366.CDS.2857) or (g.30366.CDS.3151 and (g.30366.CDS.690 or g.30366.CDS.818 or g.30366.CDS.3393 or g.30366.CDS.354) and g.30366.CDS.3216 and (g.30366.CDS.3144 or g.30366.CDS.2651 or g.30366.CDS.382 or g.30366.CDS.809 or g.30366.CDS.901 or g.30366.CDS.2830 or g.30366.CDS.354 or g.30366.CDS.3494) and (g.30366.CDS.2035 or g.30366.CDS.901 or g.30366.CDS.2052 or g.30366.CDS.354 or g.30366.CDS.27 or g.30366.CDS.104 or g.30366.CDS.3144 or g.30366.CDS.2111))

100. L-methionyl-L-alanine transport via ABC system
   ATP [cytosol] + H2O [cytosol] + L-methionyl-L-alanine [extracellular space] => ADP [cytosol] + H+ [cytosol] + L-methionyl-L-alanine [cytosol] + phosphate [cytosol]
   Genes: g.30366.CDS.2459 or g.30366.CDS.2624 or g.30366.CDS.2086 or g.30366.CDS.2566

101. D-methionine transport via ABC system
   ATP [cytosol] + H2O [cytosol] + D-Methionine [extracellular space] => ADP [cytosol] + H+ [cytosol] + D-Methionine [cytosol] + phosphate [cytosol]
   Genes: unknown gene and (g.30366.CDS.3037 or g.30366.CDS.352 or g.30366.CDS.1927) and (g.30366.CDS.1138 or g.30366.CDS.3491 or g.30366.CDS.701 or g.30366.CDS.351 or g.30366.CDS.3527)

102. L-methionine S-oxide transport via ABC system
   ATP [cytosol] + H2O [cytosol] + L-Methionine Sulfoxide [extracellular space] => ADP [cytosol] + H+ [cytosol] + L-Methionine Sulfoxide [cytosol] + phosphate [cytosol]
   Genes: unknown gene and (g.30366.CDS.1138 or g.30366.CDS.3491 or g.30366.CDS.701 or g.30366.CDS.3527 or g.30366.CDS.351) and (g.30366.CDS.3037 or g.30366.CDS.352 or g.30366.CDS.1927)

103. L-methionine-S-oxide reductase, reversible
   L-Methionine Sulfoxide + Reduced thioredoxin <=> H2O + L-methionine + Oxidized thioredoxin  (cytosol)
   Genes: g.30366.CDS.3450 or g.30366.CDS.3511

104. L-methionine R-oxide transport via ABC system
   ATP [cytosol] + H2O [cytosol] + L-methionine-R-sulfoxide [extracellular space] => ADP [cytosol] + H+ [cytosol] + L-methionine-R-sulfoxide [cytosol] + phosphate [cytosol]
   Genes: (g.30366.CDS.3527 or g.30366.CDS.351 or g.30366.CDS.701 or g.30366.CDS.3491 or g.30366.CDS.1138) and (g.30366.CDS.3037 or g.30366.CDS.352 or g.30366.CDS.1927) and unknown gene

105. L-methionine transport via ABC system
   ATP [cytosol] + H2O [cytosol] + L-methionine [extracellular space] => ADP [cytosol] + H+ [cytosol] + L-methionine [cytosol] + phosphate [cytosol]
   Genes: unknown gene and (g.30366.CDS.352 or g.30366.CDS.1927 or g.30366.CDS.3037) and (g.30366.CDS.351 or g.30366.CDS.3527 or g.30366.CDS.3491 or g.30366.CDS.1138 or g.30366.CDS.701)

106. Menaquinone Secretion/ Uptake (Menaquinone 8)
   Menaquinone 8 [cytosol] <=> Menaquinone 8 [extracellular space]

107. mannitol transport via PEP:Pyr PTS
   D-Mannitol [extracellular space] + Phosphoenolpyruvate [cytosol] => D-Mannitol 1-phosphate [cytosol] + pyruvate [cytosol]
   Genes: unknown gene and g.30366.CDS.3151 and g.30366.CDS.204 and g.30366.CDS.3216 and unknown gene

108. manganese transport via ABC system, EC 3.6.3.35
   ATP [cytosol] + H2O [cytosol] + Mn2+ [extracellular space] => ADP [cytosol] + H+ [cytosol] + Mn2+ [cytosol] + phosphate [cytosol]
   Genes: g.30366.CDS.1663 and unknown gene and g.30366.CDS.1566 and g.30366.CDS.1733

109. manganese transport in via proton symport
   H+ [extracellular space] + Mn2+ [extracellular space] => H+ [cytosol] + Mn2+ [cytosol]
   Genes: g.30366.CDS.1001

110. Nicotinic acid transport by proton symport reversible
   H+ [cytosol] + Nicotinate [cytosol] <=> H+ [extracellular space] + Nicotinate [extracellular space]

111. Sodium Proton Antiporter (H:Na Is 1:1)
   H+ [extracellular space] + Sodium [cytosol] <=> H+ [cytosol] + Sodium [extracellular space]
   Genes: (g.30366.CDS.1708 or g.30366.CDS.1581) or (unknown gene and (g.30366.CDS.1708 or g.30366.CDS.1581))

112. Transport of Ammonium ion
   Ammonium [extracellular space] <=> Ammonium [cytosol]

113. nitrite transport in via proton symport, reversible
   H+ [extracellular space] + Nitrite [extracellular space] <=> H+ [cytosol] + Nitrite [cytosol]
   Genes: g.30366.CDS.90 or g.30366.CDS.2174

114. O2 Transport (Diffusion)
   O2 [extracellular space] <=> O2 [cytosol]
   Genes: unknown gene

115. Lead (Pb+2) ABC transporter
   ATP [cytosol] + H2O [cytosol] + Lead [cytosol] => ADP [cytosol] + H+ [cytosol] + Lead [extracellular space] + phosphate [cytosol]
   Genes: g.30366.CDS.3079 or g.30366.CDS.2781 or g.30366.CDS.1779 or g.30366.CDS.1290 or g.30366.CDS.1405 or g.30366.CDS.2975

116. L-phenylalanine reversible transport via proton symport
   H+ [extracellular space] + L-phenylalanine [extracellular space] <=> H+ [cytosol] + L-phenylalanine [cytosol]

117. phosphate transport via ABC system, EC 3.6.3.27
   ATP [cytosol] + H2O [cytosol] + phosphate [extracellular space] => ADP [cytosol] + H+ [cytosol] + 2 phosphate [cytosol]
   Genes: g.30366.CDS.1198 and (g.30366.CDS.1835 or g.30366.CDS.1459) and g.30366.CDS.1695 and (g.30366.CDS.1345 or g.30366.CDS.1443)

118. Transport of Orthophosphate
   H+ [extracellular space] + phosphate [extracellular space] <=> H+ [cytosol] + phosphate [cytosol]
   Genes: g.30366.CDS.1043

119. Pantothenate sodium symporter
   Sodium [extracellular space] + (R)-Pantothenate [extracellular space] => Sodium [cytosol] + (R)-Pantothenate [cytosol]
   Genes: unknown gene

120. propionate transporter, irreversible
   propionate [cytosol] => propionate [extracellular space]

121. Diphosphate export via proton symport
   H+ [cytosol] + Diphosphate [cytosol] => H+ [extracellular space] + Diphosphate [extracellular space]
   Genes: g.30366.CDS.1043

122. L-proline transport via ABC system
   ATP [cytosol] + H2O [cytosol] + L-proline [extracellular space] => ADP [cytosol] + H+ [cytosol] + phosphate [cytosol] + L-proline [cytosol]
   Genes: g.30366.CDS.1824 or g.30366.CDS.1456

123. Putrescine-ABC transport, EC 3.6.3.31
   ATP [cytosol] + H2O [cytosol] + Putrescine [extracellular space] => ADP [cytosol] + H+ [cytosol] + phosphate [cytosol] + Putrescine [cytosol]
   Genes: unknown gene and g.30366.CDS.406 and g.30366.CDS.398 and g.30366.CDS.622 and g.30366.CDS.603 and unknown genes

124. Pyridoxamine transport via ECF transporter
   ATP [cytosol] + H2O [cytosol] + Pyridoxamine [extracellular space] => ADP [cytosol] + H+ [cytosol] + phosphate [cytosol] + Pyridoxamine [cytosol]

125. Pyridoxine transport via ECF transporter
   ATP [cytosol] + H2O [cytosol] + Pyridoxine [extracellular space] => ADP [cytosol] + H+ [cytosol] + phosphate [cytosol] + Pyridoxine [cytosol]

126. Pyridoxal transport via ECF transporter
   ATP [cytosol] + H2O [cytosol] + Pyridoxal [extracellular space] => ADP [cytosol] + H+ [cytosol] + phosphate [cytosol] + Pyridoxal [cytosol]

127. Ubiquinone-8 uptake via ABC transporter
   ATP [cytosol] + H2O [cytosol] + Ubiquinone-8 [extracellular space] => ADP [cytosol] + H+ [cytosol] + phosphate [cytosol] + Ubiquinone-8 [cytosol]

128. riboflavin transport in via proton symport reversible
   H+ [extracellular space] + Riboflavin [extracellular space] <=> H+ [cytosol] + Riboflavin [cytosol]
   Genes: g.30366.CDS.1491

129. D-ribose transport via ABC system, EC 3.6.3.17
   ATP [cytosol] + H2O [cytosol] + D-ribose [extracellular space] => ADP [cytosol] + H+ [cytosol] + phosphate [cytosol] + D-ribose [cytosol]

130. L-rhamnose transport via proton symport
   H+ [extracellular space] + L-Rhamnose [extracellular space] <=> H+ [cytosol] + L-Rhamnose [cytosol]

131. salicin transport via PEP:Pyr PTS
   Phosphoenolpyruvate [cytosol] + Salicin [extracellular space] => pyruvate [cytosol] + Salicin 6-phosphate [cytosol]
   Genes: (g.30366.CDS.1606 or g.30366.CDS.2653 or g.30366.CDS.2545 or g.30366.CDS.1851 or g.30366.CDS.53 or g.30366.CDS.1818 or g.30366.CDS.50 or g.30366.CDS.1615 or g.30366.CDS.1759 or g.30366.CDS.209 or g.30366.CDS.2880) and (g.30366.CDS.2545 or g.30366.CDS.50 or g.30366.CDS.53 or g.30366.CDS.1851 or g.30366.CDS.1818 or g.30366.CDS.1759 or g.30366.CDS.2880 or g.30366.CDS.209 or g.30366.CDS.1606 or g.30366.CDS.2653) and g.30366.CDS.3216 and g.30366.CDS.3151 and (g.30366.CDS.1606 or g.30366.CDS.2653 or g.30366.CDS.1818 or g.30366.CDS.1851 or g.30366.CDS.53 or g.30366.CDS.50 or g.30366.CDS.2545 or g.30366.CDS.209 or g.30366.CDS.2880 or g.30366.CDS.1759)

132. D sorbitol transport via PEPPyr PTS
   Phosphoenolpyruvate [cytosol] + D-glucitol [extracellular space] => pyruvate [cytosol] + D-Sorbitol 6-phosphate [cytosol]
   Genes: g.30366.CDS.3151 and unknown genes and g.30366.CDS.3216

133. L-serine reversible transport via proton symport
   H+ [extracellular space] + L-serine [extracellular space] <=> H+ [cytosol] + L-serine [cytosol]

134. Siroheme transport via ABC system
   ATP [cytosol] + H2O [cytosol] + Siroheme [extracellular space] => ADP [cytosol] + H+ [cytosol] + phosphate [cytosol] + Siroheme [cytosol]

135. sulfate transport in via proton symport
   H+ [extracellular space] + sulfate [extracellular space] <=> H+ [cytosol] + sulfate [cytosol]
   Genes: g.30366.CDS.3557

136. spermidine transport via ABC system, EC 3.6.3.31
   ATP [cytosol] + H2O [cytosol] + Spermidine [extracellular space] => ADP [cytosol] + H+ [cytosol] + phosphate [cytosol] + Spermidine [cytosol]
   Genes: g.30366.CDS.398 and g.30366.CDS.406 and g.30366.CDS.622 and unknown genes and g.30366.CDS.603

137. stachyose transport via ABC system (import)
   ATP [cytosol] + H2O [cytosol] + Stachyose [extracellular space] => ADP [cytosol] + H+ [cytosol] + phosphate [cytosol] + Stachyose [cytosol]

138. succinate transport via proton symport
   H+ [extracellular space] + Succinate [extracellular space] <=> H+ [cytosol] + Succinate [cytosol]

139. sucrose transport via PEP:Pyr PTS
   Phosphoenolpyruvate [cytosol] + Sucrose [extracellular space] => pyruvate [cytosol] + Sucrose 6-phosphate [cytosol]
   Genes: g.30366.CDS.3151 and g.30366.CDS.531 and g.30366.CDS.531 and g.30366.CDS.3216

140. Thiamine Transport in via Proton Antiport
   H+ [cytosol] + Thiamin [extracellular space] <=> H+ [extracellular space] + Thiamin [cytosol]
   Genes: g.30366.CDS.2916

141. L-threonine reversible transport via proton symport
   H+ [extracellular space] + L-threonine [extracellular space] <=> H+ [cytosol] + L-threonine [cytosol]

142. Trimethylamine transport via proton symport, reversible
   H+ [extracellular space] + trimethylamine [extracellular space] <=> H+ [cytosol] + trimethylamine [cytosol]

143. trehalose transport via PEP:Pyr PTS, EC 2.7.1.69
   Phosphoenolpyruvate [cytosol] + Trehalose [extracellular space] => pyruvate [cytosol] + alpha,alpha-Trehalose 6-phosphate [cytosol]
   Genes: g.30366.CDS.3151 and (g.30366.CDS.2546 or g.30366.CDS.2753) and (g.30366.CDS.2753 or g.30366.CDS.2546) and g.30366.CDS.3216

144. L-tryptophan reversible transport via proton symport
   H+ [extracellular space] + L-tryptophan [extracellular space] <=> H+ [cytosol] + L-tryptophan [cytosol]
   Genes: unknown gene

145. L-tyrosine reversible transport via proton symport
   H+ [extracellular space] + L-tyrosine [extracellular space] <=> H+ [cytosol] + L-tyrosine [cytosol]

146. uracil transport in via proton symport
   H+ [extracellular space] + uracil [extracellular space] => H+ [cytosol] + uracil [cytosol]
   Genes: g.30366.CDS.2916 or g.30366.CDS.1260

147. Urea Transport via Facilitate Diffusion
   Urea [extracellular space] <=> Urea [cytosol]
   Genes: g.30366.CDS.1948

148. L-valine transport via ABC system
   ATP [cytosol] + H2O [cytosol] + L-valine [extracellular space] => ADP [cytosol] + H+ [cytosol] + phosphate [cytosol] + L-valine [cytosol]
   Genes: g.30366.CDS.1127 or g.30366.CDS.1158 or g.30366.CDS.1267 or g.30366.CDS.1855 or g.30366.CDS.1652

149. L-valine reversible transport via proton symport
   H+ [extracellular space] + L-valine [extracellular space] <=> H+ [cytosol] + L-valine [cytosol]
   Genes: g.30366.CDS.97

150. xanthine transport in via proton symport
   H+ [extracellular space] + Xanthine [extracellular space] => H+ [cytosol] + Xanthine [cytosol]
   Genes: g.30366.CDS.1758

151. D-xylose transport via ABC system
   ATP [cytosol] + H2O [cytosol] + aldehydo-D-xylose [extracellular space] => ADP [cytosol] + H+ [cytosol] + phosphate [cytosol] + aldehydo-D-xylose [cytosol]

152. zinc transport via ABC system, EC 3.6.3.5
   ATP [cytosol] + H2O [cytosol] + Zinc [extracellular space] => ADP [cytosol] + H+ [cytosol] + phosphate [cytosol] + Zinc [cytosol]
   Genes: g.30366.CDS.3287 and g.30366.CDS.3278 and g.30366.CDS.3071

153. Major Facilitator (Mfs) Tcdb:2.A.18.6.3
   L-glutamate(1-) [extracellular space] + Sodium [extracellular space] => L-glutamate(1-) [cytosol] + Sodium [cytosol]
   Genes: g.30366.CDS.748 or g.30366.CDS.2077

154. Major Facilitator(MFS) TCDB:2.A.1.14.6
   Chloride [extracellular space] <=> Chloride [cytosol]
   Genes: g.30366.CDS.1554

155. Copper transport via ABC system, EC 3.6.3.4
   ATP [cytosol] + Cu2+ [extracellular space] + H2O [cytosol] => ADP [cytosol] + Cu2+ [cytosol] + H+ [cytosol] + phosphate [cytosol]
   Genes: g.30366.CDS.3079 or g.30366.CDS.1779 or g.30366.CDS.2781 or g.30366.CDS.1290 or g.30366.CDS.1405 or g.30366.CDS.2975

156. Copper export via ATPase, EC 3.6.3, 3.6.3.4
   ATP [cytosol] + Cu2+ [cytosol] + H2O [cytosol] => ADP [cytosol] + Cu2+ [extracellular space] + H+ [cytosol] + phosphate [cytosol]
   Genes: g.30366.CDS.1405 or g.30366.CDS.1290 or g.30366.CDS.2975 or g.30366.CDS.2781 or g.30366.CDS.1779 or g.30366.CDS.3079

157. H+/K+ Gastric/Non-Gastric P-ATPase And ABC ATPase, EC 3.6.3.10, 3.6.3.12
   ATP [cytosol] + H2O [cytosol] + potassium [extracellular space] => ADP [cytosol] + H+ [extracellular space] + potassium [cytosol] + phosphate [cytosol]
   Genes: g.30366.CDS.2553 or g.30366.CDS.2400 or g.30366.CDS.2662

158. potassium transport via uniport reversible (facilitated diffusion)
   potassium [extracellular space] <=> potassium [cytosol]
   Genes: g.30366.CDS.1746

159. potassium proton antiporter irreversible
   H+ [extracellular space] + potassium [cytosol] => H+ [cytosol] + potassium [extracellular space]
   Genes: (g.30366.CDS.1417 or g.30366.CDS.666) or g.30366.CDS.3386

160. malate-H+/na1[c]-lactate antiporter
   2 H+ [extracellular space] + (S)-lactate [cytosol] + (S)-malate(2-) [extracellular space] + Sodium [cytosol] <=> 2 H+ [cytosol] + (S)-lactate [extracellular space] + (S)-malate(2-) [cytosol] + Sodium [extracellular space]
   Genes: g.30366.CDS.2851

161. L-lactate reversible transport via proton symport irreversible
   H+ [extracellular space] + (S)-lactate [extracellular space] => H+ [cytosol] + (S)-lactate [cytosol]

162. Na+ lactate / malate H+ antiporter
   H+ [cytosol] + (R)-lactate [extracellular space] + (S)-malate(2-) [cytosol] + Sodium [extracellular space] <=> H+ [extracellular space] + (R)-lactate [cytosol] + (S)-malate(2-) [extracellular space] + Sodium [cytosol]
   Genes: g.30366.CDS.2851

163. na1[c]/malate symporter
   (S)-malate(2-) [extracellular space] + Sodium [extracellular space] <=> (S)-malate(2-) [cytosol] + Sodium [cytosol]
   Genes: g.30366.CDS.2851

164. magnesium transport via ABC system, EC 3.6.3.2
   ATP [cytosol] + H2O [cytosol] + magnesium [extracellular space] => ADP [cytosol] + H+ [cytosol] + magnesium [cytosol] + phosphate [cytosol]
   Genes: unknown gene

165. magnesium transport in/out via permease (no H+)
   magnesium [cytosol] <=> magnesium [extracellular space]
   Genes: g.30366.CDS.2096 or (g.30366.CDS.2092 or g.30366.CDS.3046)